AGORA2 Streptococcus agalactiae GB00914: Purine catabolism
Organism: Streptococcus agalactiae GB00914
14 reactions and 16 genes.

- 5-amino-1-(5-phospho-D-ribosyl)imidazole-4-carboxylate + proton → 5-amino-1-(5-phospho-D-ribosyl)imidazole + Carbon dioxide in the cytosol. 5aizc decarboxylase (EC 4.1.1.21), encoded by (SAG0357_RS115505 and SAG0357_RS115500) or SAG0357_RS115505 or SAG0357_RS115500. MetaNetX MNXR81638.
- 5-Hydroxyisourate + Water ⇌ 5-Hydroxy-2-oxo-4-ureido-2,5-dihydro-1H-imidazole-5-carboxylate + proton in the cytosol. 5-Hydroxyisourate amidohydrolase, encoded by WP_000275475.1 or SAG0357_RS112150.
- Adenosine + Water + proton → Inosine + Ammonium in the cytosol. Adenosine Deaminase (EC 3.5.4.4), encoded by WP_000189639.1 or SAG0357_RS117200. Rhea 24411; KEGG R01560; MetaNetX MNXR95432.
- Inosine + hydrogenphosphate ⇌ Hypoxanthine + alpha-D-Ribose 1-phosphate in the cytosol. Purine-Nucleoside Phosphorylase (Inosine) (EC 2.4.2.1, 2.4.2.15), encoded by (SAG0357_RS118735 or SAG0357_RS118745) or (deoD or WP_000173383.1). Rhea 27649; KEGG R01863; MetaNetX MNXR103347.
- Deoxyinosine + hydrogenphosphate ⇌ 2-Deoxy-D-ribose 1-phosphate + Hypoxanthine in the cytosol. Purine-Nucleoside Phosphorylase (Deoxyinosine) (EC 2.4.2.1, 2.4.2.4), encoded by (SAG0357_RS118735 or SAG0357_RS118745) or (WP_000173383.1 or deoD). Rhea 27753; KEGG R02748; MetaNetX MNXR103348.
- 2-deoxyadenosine + hydrogenphosphate ⇌ 2-Deoxy-D-ribose 1-phosphate + Adenine in the cytosol. Purine-Nucleoside Phosphorylase (Deoxyadenosine) (EC 2.4.2.1), encoded by (SAG0357_RS118745 or SAG0357_RS118735) or (WP_000173383.1 or deoD). Rhea 27745; KEGG R02557; MetaNetX MNXR103344.
- Deoxyguanosine + hydrogenphosphate ⇌ 2-Deoxy-D-ribose 1-phosphate + Guanine in the cytosol. Purine-Nucleoside Phosphorylase (Deoxyguanosine) (EC 2.4.2.1, 2.4.2.4), encoded by (SAG0357_RS118745 or SAG0357_RS118735) or (deoD or WP_000173383.1). Rhea 27741; KEGG R01969; MetaNetX MNXR103346.
- Guanine + Water + proton → Ammonium + Xanthine in the cytosol. Guanine Deaminase (EC 3.5.4.3), encoded by WP_000189639.1 or SAG0357_RS117200. Rhea 14668; KEGG R01676; MetaNetX MNXR100464.
- Water + Xanthine ⇌ 5-Ureido-4-imidazole carboxylate + proton in the cytosol. Xanthine hydrolysis, encoded by SAG0357_RS118925.
- 5-Phospho-alpha-D-ribose 1-diphosphate + Xanthine → Diphosphate + Xanthosine 5-phosphate in the cytosol. xanthine phosphoribosyltransferase (EC 2.4.2.22, 2.4.2.8), encoded by (SAG0357_RS113445 or hpt) or (QOR44_RS05425 or SAG0357_RS118260). KEGG R02142; MetaNetX MNXR105243.
- Guanosine + hydrogenphosphate ⇌ Guanine + alpha-D-Ribose 1-phosphate in the cytosol. Purine-Nucleoside Phosphorylase (Guanosine) (EC 2.4.2.1, 2.4.2.15), encoded by (SAG0357_RS118745 or SAG0357_RS118735) or (deoD or WP_000173383.1). Rhea 13236; KEGG R02147; MetaNetX MNXR103345.
- Nebularine + hydrogenphosphate ⇌ Purine + alpha-D-Ribose 1-phosphate in the cytosol. Purine nucleoside:orthophosphate ribosyltransferase, encoded by deoD or WP_000173383.1.
- N-Formimidoylglycine ⇌ 4-Imidazolone + Water + proton in the cytosol. N-Formiminoglycine hydroxylase, encoded by SAG0357_RS118925.
- Water + IMP → Inosine + hydrogenphosphate in the cytosol. 5-Nucleotidase (IMP) (EC 3.1.3.5, 3.1.3.99), encoded by SAG0357_RS110885. Rhea 27721; KEGG R01126; MetaNetX MNXR102030.

Genes: SAG0357_RS115505, SAG0357_RS115500, WP_000275475.1, SAG0357_RS112150, WP_000189639.1, SAG0357_RS117200, SAG0357_RS118925, SAG0357_RS110885, deoD, WP_000173383.1, SAG0357_RS118745, SAG0357_RS118735, SAG0357_RS113445, hpt, QOR44_RS05425, SAG0357_RS118260